Pentose phosphate pathway in Pseudomonas putida KT2440
Subsystem of m9-EX_glc_e:7.44Context_Model (extrevaro/e-merlin), a genome-scale metabolic model of Pseudomonas putida KT2440. It holds 12 reactions and 13 genes.
The model file names no subsystems; reactions are grouped by the subsystem or pathway that their identifiers have in BiGG, VMH, KEGG or MetaCyc, so a group may be only a fragment of its pathway.

1. Glucose 6-phosphate dehydrogenase, EC 1.1.1.363, 1.1.1.49
   D-Glucose 6-phosphate + NADP+ -> 6-phospho-D-glucono-1,5-lactone + H+ + NADPH  (cytosol)
   Genes: PP_1022 or PP_4042 or PP_5351

2. 6-phosphogluconolactonase, EC 3.1.1.31
   6-phospho-D-glucono-1,5-lactone + H2O -> 6-Phospho-D-gluconate + H+  (cytosol)
   Genes: PP_1023

3. 6-phosphogluconate dehydratase, EC 4.2.1.12
   6-Phospho-D-gluconate -> 2-Dehydro-3-deoxy-D-gluconate 6-phosphate + H2O  (cytosol)
   Genes: PP_1010

4. 2-dehydro-3-deoxy-phosphogluconate aldolase, EC 4.1.2.14, 4.1.2.55
   2-Dehydro-3-deoxy-D-gluconate 6-phosphate -> Glyceraldehyde 3-phosphate + Pyruvate  (cytosol)
   Genes: PP_1024

5. Transaldolase, EC 2.2.1.2
   Glyceraldehyde 3-phosphate + Sedoheptulose 7-phosphate <-> D-Erythrose 4-phosphate + D-Fructose 6-phosphate  (cytosol)
   Genes: PP_2168

6. Transketolase, EC 2.2.1.1
   D-Erythrose 4-phosphate + D-Xylulose 5-phosphate <-> D-Fructose 6-phosphate + Glyceraldehyde 3-phosphate  (cytosol)
   Genes: PP_4965

7. Transketolase, EC 2.2.1.1
   Alpha-D-Ribose 5-phosphate + D-Xylulose 5-phosphate <-> Glyceraldehyde 3-phosphate + Sedoheptulose 7-phosphate  (cytosol)
   Genes: PP_4965

8. Phosphogluconate dehydrogenase, EC 1.1.1.351, 1.1.1.44
   6-Phospho-D-gluconate + NADP+ -> CO2 + NADPH + D-Ribulose 5-phosphate  (cytosol)
   Genes: PP_4043

9. Ribulose 5-phosphate 3-epimerase, EC 5.1.3.1
   D-Ribulose 5-phosphate <-> D-Xylulose 5-phosphate  (cytosol)
   Genes: PP_0415

10. Ribose-5-phosphate isomerase, EC 5.3.1.6
   Alpha-D-Ribose 5-phosphate <-> D-Ribulose 5-phosphate  (cytosol)
   Genes: PP_5150

11. Glucose 6 phosphate isomerase, EC 5.1.3.15, 5.3.1.9
   D-Glucose 6-phosphate <-> Beta D glucose 6 phosphate C6H11O9P  (cytosol)
   Genes: PP_1808 or PP_4701

12. Beta-D-Glucose-6-phosphate NADP+ 1-oxoreductase, EC 1.1.1.363, 1.1.1.49
   Beta D glucose 6 phosphate C6H11O9P + NADP+ -> 6-phospho-D-glucono-1,5-lactone + H+ + NADPH  (cytosol)
   Genes: PP_1022 or PP_4042 or PP_5351